One subsystem of AGORA2 Enterococcus faecium HM1073, a genome-scale metabolic model of Enterococcus faecium HM1073, version 2.01: 7 reactions and 6 genes.

1. 5aizc decarboxylase, EC 4.1.1.21
   5-amino-1-(5-phospho-D-ribosyl)imidazole-4-carboxylate + proton -> 5-amino-1-(5-phospho-D-ribosyl)imidazole + Carbon dioxide  (cytosol)
   Genes: (SSI_RS12370 and SSI_RS12365) or SSI_RS12370 or SSI_RS12365

2. Purine-Nucleoside Phosphorylase (Deoxyadenosine), EC 2.4.2.1
   2-deoxyadenosine + hydrogenphosphate <-> 2-Deoxy-D-ribose 1-phosphate + Adenine  (cytosol)
   Genes: SSI_RS04250 or SSI_RS04245

3. Purine-Nucleoside Phosphorylase (Deoxyguanosine), EC 2.4.2.1, 2.4.2.4
   Deoxyguanosine + hydrogenphosphate <-> 2-Deoxy-D-ribose 1-phosphate + Guanine  (cytosol)
   Genes: SSI_RS04250 or SSI_RS04245

4. Purine-Nucleoside Phosphorylase (Deoxyinosine), EC 2.4.2.1, 2.4.2.4
   Deoxyinosine + hydrogenphosphate <-> 2-Deoxy-D-ribose 1-phosphate + Hypoxanthine  (cytosol)
   Genes: SSI_RS04250 or SSI_RS04245

5. Purine-Nucleoside Phosphorylase (Inosine), EC 2.4.2.1, 2.4.2.15
   Inosine + hydrogenphosphate <-> Hypoxanthine + alpha-D-Ribose 1-phosphate  (cytosol)
   Genes: SSI_RS04250 or SSI_RS04245

6. Purine-Nucleoside Phosphorylase (Guanosine), EC 2.4.2.1, 2.4.2.15
   Guanosine + hydrogenphosphate <-> Guanine + alpha-D-Ribose 1-phosphate  (cytosol)
   Genes: SSI_RS04250 or SSI_RS04245

7. xanthine phosphoribosyltransferase, EC 2.4.2.22, 2.4.2.8
   5-Phospho-alpha-D-ribose 1-diphosphate + Xanthine -> Diphosphate + Xanthosine 5-phosphate  (cytosol)
   Genes: SSI_RS07495 or SSI_RS12355

Genes: SSI_RS12370, SSI_RS12365, SSI_RS04250, SSI_RS04245, SSI_RS07495, SSI_RS12355

Subsystem: Purine catabolism